Lysine biosynthesis in an organism or community that the file does not name
Subsystem of Sporosarcina_sp_MAG_02_testmultiplegenomes (TheMEMOLab/SalmonMicrobialGenomeAtlas_SMGA), a genome-scale metabolic model of an organism or community that the file does not name. It holds 10 reactions and 9 genes.
The model file names no subsystems; reactions are grouped by the subsystem or pathway that their identifiers have in BiGG, VMH, KEGG or MetaCyc, so a group may be only a fragment of its pathway.

reaction | equation | compartment | EC | gene rule | PMID
R_rxn00313: meso 2 6 diaminoheptanedioate carboxy lyase L lysine forming | H+ + 26dap_M → CO2 + L-Lysine | cytosol | 4.1.1.20 | Sporosarcina_sp._MAG_02__testmultiplegenomes.RAST.CDS.1438 | -
R_rxn01973: N Succinyl LL 2 6 diaminoheptanedioate amidohydrolase | H2O + N-Succinyl-LL-2,6-diaminoheptanedioate ⇌ Succinate + LL-2,6-Diaminoheptanedioate | cytosol | 3.5.1.18 | Sporosarcina_sp._MAG_02__testmultiplegenomes.RAST.CDS.1156 | -
R_rxn01991: meso 2 6 diaminoheptanedioate NADP plus oxidoreductase deaminating | H2O + NADP+ + 26dap_M ⇌ H+ + Ammonium + NADPH + l2a6o | cytosol | 1.4.1.16 | Sporosarcina_sp._MAG_02__testmultiplegenomes.RAST.CDS.526 | -
R_rxn03012: R04336 | l2a6o → H2O + H+ + 2,3,4,5-Tetrahydrodipicolinate | cytosol | 3.5.99.- | unknown gene | -
R_rxn02929: 2 3 4 5 Tetrahydrodipicolinate NADP plus oxidoreductase | NADP+ + 2,3,4,5-Tetrahydrodipicolinate ⇌ H+ + NADPH + 2,3-Dihydrodipicolinate | cytosol | 1.3.1.26 | Sporosarcina_sp._MAG_02__testmultiplegenomes.RAST.CDS.1908 | -
R_rxn39451: 2 3 4 5 tetrahydrodipicolinate NAD plus 4 oxidoreductase | H2O + NAD+ + 2,3,4,5-Tetrahydrodipicolinate ⇌ H+ + NADH + 2,3-Dihydrodipicolinate | cytosol | 1.17.1.8 | Sporosarcina_sp._MAG_02__testmultiplegenomes.RAST.CDS.1908 | -
R_rxn39452: 2 3 4 5 tetrahydrodipicolinate NADP plus 4 oxidoreductase | H2O + NADP+ + 2,3,4,5-Tetrahydrodipicolinate ⇌ H+ + NADPH + 2,3-Dihydrodipicolinate | cytosol | - | Sporosarcina_sp._MAG_02__testmultiplegenomes.RAST.CDS.1908 | -
R_rxn40037: L aspartate 4 semialdehyde hydro lyase adding pyruvate and cyclizing 2S 4S 4 hydroxy 2 3 4 5 tetrahydrodipicolinate forming | Pyruvate + L-Aspartate 4-semialdehyde ⇌ H2O + H+ + 2,3-Dihydrodipicolinate | cytosol | 4.3.3.7 | Sporosarcina_sp._MAG_02__testmultiplegenomes.RAST.CDS.842 or Sporosarcina_sp._MAG_02__testmultiplegenomes.RAST.CDS.976 | -
R_rxn02011: UDP N acetylmuramoyl L alanyl D glutamate L meso 2 6 diaminoheptanedioate gamma ligase ADP forming | ATP + 26dap_M + UDP-N-acetylmuramoyl-L-alanyl-D-glutamate → H+ + ADP + Phosphate + UDP-N-acetylmuramoyl-L-alanyl-D-gamma-glutamyl-meso-2,6-diaminopimelate | cytosol | 6.3.2.13 | Sporosarcina_sp._MAG_02__testmultiplegenomes.RAST.CDS.832 or Sporosarcina_sp._MAG_02__testmultiplegenomes.RAST.CDS.2615 | -
R_rxn03164: UDP N acetylmuramoyl L alanyl D glutamyl meso 2 6 diaminoheptanedioate D alanyl D alanine ligaseADP forming | ATP + D-Alanyl-D-alanine + UDP-N-acetylmuramoyl-L-alanyl-D-gamma-glutamyl-meso-2,6-diaminopimelate → H+ + ADP + Phosphate + UDP-N-acetylmuramoyl-L-alanyl-D-glutamyl-meso-2,6-diaminopimeloyl-D-alanyl-D-alanine | cytosol | 6.3.2.10, 6.3.2.15 | Sporosarcina_sp._MAG_02__testmultiplegenomes.RAST.CDS.2520 | -